One subsystem of AGORA2 Blautia hydrogenotrophica DSM 10507, a genome-scale metabolic model of Blautia hydrogenotrophica DSM 10507, version 2.01: 122 reactions and 147 genes.

1. Acetaldehyde Reversible Transport
   Acetaldehyde [extracellular space] <-> Acetaldehyde [cytosol]
   MetaNetX MNXR95212

2. acetate transporter
   Acetate [extracellular space] <-> Acetate [cytosol]

3. Adenosylcobalamin transport via ABC system
   Adenosylcobalamin [extracellular space] + ATP [cytosol] + Water [cytosol] -> Adenosylcobalamin [cytosol] + ADP [cytosol] + proton [cytosol] + hydrogenphosphate [cytosol]
   Genes: 476272.5.1146_54.peg
   MetaNetX MNXR79875

4. L-alanyl-L-aspartate transport via ABC system
   L-alanyl-L-aspartate [extracellular space] + ATP [cytosol] + Water [cytosol] -> ADP [cytosol] + L-alanyl-L-aspartate [cytosol] + proton [cytosol] + hydrogenphosphate [cytosol]
   Genes: 476272.5.peg.1155 or 476272.5.peg.1702 or (476272.5.peg.1909 and 476272.5.peg.1912 and 476272.5.peg.1913) or (476272.5.peg.412 and 476272.5.peg.413) or 476272.5.peg.422
   MetaNetX MNXR66728

5. L-alanyl-L-glutamine transport via ABC system
   L-alanyl-L-glutamine [extracellular space] + ATP [cytosol] + Water [cytosol] -> ADP [cytosol] + L-alanyl-L-glutamine [cytosol] + proton [cytosol] + hydrogenphosphate [cytosol]
   Genes: 476272.5.peg.1155 or 476272.5.peg.1702 or (476272.5.peg.1909 and 476272.5.peg.1912 and 476272.5.peg.1913) or (476272.5.peg.412 and 476272.5.peg.413) or 476272.5.peg.422
   MetaNetX MNXR66733

6. L-alanyl-L-glutamate transport via ABC system
   L-alanyl-L-glutamate [extracellular space] + ATP [cytosol] + Water [cytosol] -> ADP [cytosol] + L-alanyl-L-glutamate [cytosol] + proton [cytosol] + hydrogenphosphate [cytosol]
   Genes: 476272.5.peg.1155 or 476272.5.peg.1702 or (476272.5.peg.1909 and 476272.5.peg.1912 and 476272.5.peg.1913) or (476272.5.peg.412 and 476272.5.peg.413) or 476272.5.peg.422
   MetaNetX MNXR27782

7. L-alanylglycine transport via ABC system
   L-alanylglycine [extracellular space] + ATP [cytosol] + Water [cytosol] -> ADP [cytosol] + L-alanylglycine [cytosol] + proton [cytosol] + hydrogenphosphate [cytosol]
   Genes: 476272.5.peg.1155 or 476272.5.peg.1702 or (476272.5.peg.1909 and 476272.5.peg.1912 and 476272.5.peg.1913) or (476272.5.peg.412 and 476272.5.peg.413) or 476272.5.peg.422
   MetaNetX MNXR66734

8. L-alanyl-L-histidine transport via ABC system
   L-alanyl-L-histidine [extracellular space] + ATP [cytosol] + Water [cytosol] -> ADP [cytosol] + L-alanyl-L-histidine [cytosol] + proton [cytosol] + hydrogenphosphate [cytosol]
   Genes: 476272.5.peg.1155 or 476272.5.peg.1702 or (476272.5.peg.1909 and 476272.5.peg.1912 and 476272.5.peg.1913) or (476272.5.peg.412 and 476272.5.peg.413) or 476272.5.peg.422
   MetaNetX MNXR66735

9. L-alanyl-L-leucine transport via ABC system
   L-alanyl-L-leucine [extracellular space] + ATP [cytosol] + Water [cytosol] -> ADP [cytosol] + L-alanyl-L-leucine [cytosol] + proton [cytosol] + hydrogenphosphate [cytosol]
   Genes: 476272.5.peg.1155 or 476272.5.peg.1702 or (476272.5.peg.1909 and 476272.5.peg.1912 and 476272.5.peg.1913) or (476272.5.peg.412 and 476272.5.peg.413) or 476272.5.peg.422
   MetaNetX MNXR66736

10. L-alanyl-L-threonine transport via ABC system
   L-alanyl-L-threonine [extracellular space] + ATP [cytosol] + Water [cytosol] -> ADP [cytosol] + L-alanyl-L-threonine [cytosol] + proton [cytosol] + hydrogenphosphate [cytosol]
   Genes: 476272.5.peg.1155 or 476272.5.peg.1702 or (476272.5.peg.1909 and 476272.5.peg.1912 and 476272.5.peg.1913) or (476272.5.peg.412 and 476272.5.peg.413) or 476272.5.peg.422
   MetaNetX MNXR79909

11. L-Alanine Reversible Transport via Proton Symport
   L-alanine [extracellular space] + proton [extracellular space] <-> L-alanine [cytosol] + proton [cytosol]
   MetaNetX MNXR95704

12. arbutin transport via PEP:Pyr PTS
   Arbutin [extracellular space] + Phosphoenolpyruvate [cytosol] -> Arbutin 6-phosphate [cytosol] + Pyruvate [cytosol]
   Genes: (476272.5.peg.1048 and 476272.5.peg.151 and 476272.5.peg.3295) or (476272.5.peg.1048 and 476272.5.peg.3097 and 476272.5.peg.3295) or (476272.5.peg.1048 and 476272.5.peg.3295 and 476272.5.peg.485)
   MetaNetX MNXR27756

13. L-arabinose transport via ABC system, EC 3.6.3.17
   L-arabinose [extracellular space] + ATP [cytosol] + Water [cytosol] -> ADP [cytosol] + L-arabinose [cytosol] + proton [cytosol] + hydrogenphosphate [cytosol]
   Genes: 476272.5.peg.2007 or 476272.5.peg.238 or 476272.5.peg.933
   MetaNetX MNXR774

14. Biotin transport via ABC system
   ATP [cytosol] + Biotin [extracellular space] + Water [cytosol] -> ADP [cytosol] + Biotin [cytosol] + proton [cytosol] + hydrogenphosphate [cytosol]
   Genes: 476272.5.2810_16.peg
   MetaNetX MNXR27598

15. calcium transport via ABC system, EC 3.6.3, 3.6.3.8
   ATP [cytosol] + calcium(2+) [extracellular space] + Water [cytosol] -> ADP [cytosol] + calcium(2+) [cytosol] + proton [cytosol] + hydrogenphosphate [cytosol]
   MetaNetX MNXR1035

16. Cob(1)alamin transport via ABC system, EC 3.6.3.33
   ATP [cytosol] + Cob(I)alamin [extracellular space] + Water [cytosol] -> ADP [cytosol] + Cob(I)alamin [cytosol] + proton [cytosol] + hydrogenphosphate [cytosol]
   Genes: 476272.5.peg.1145
   MetaNetX MNXR81871

17. Cob(II)alamin transport via ABC system
   ATP [cytosol] + Cob(II)alamin [extracellular space] + Water [cytosol] -> ADP [cytosol] + Cob(II)alamin [cytosol] + proton [cytosol] + hydrogenphosphate [cytosol]
   Genes: 476272.5.peg.1145
   MetaNetX MNXR79901

18. cadmium transport out via ABC system, EC 3.6.3.3, 3.6.3.46
   ATP [cytosol] + Cadmium [cytosol] + Water [cytosol] -> ADP [cytosol] + Cadmium [extracellular space] + proton [cytosol] + hydrogenphosphate [cytosol]
   Genes: 476272.5.peg.1904 or 476272.5.peg.2230 or 476272.5.peg.2460 or 476272.5.peg.458
   MetaNetX MNXR19981

19. Cellobiose transport via ATP transporter
   ATP [cytosol] + cellobiose [extracellular space] + Water [cytosol] -> ADP [cytosol] + cellobiose [cytosol] + proton [cytosol] + hydrogenphosphate [cytosol]

20. L-cysteinylglycine transport via ABC system
   ATP [cytosol] + L-cysteinylglycine [extracellular space] + Water [cytosol] -> ADP [cytosol] + L-cysteinylglycine [cytosol] + proton [cytosol] + hydrogenphosphate [cytosol]
   Genes: 476272.5.peg.1155 or 476272.5.peg.1702 or (476272.5.peg.1909 and 476272.5.peg.1912 and 476272.5.peg.1913) or (476272.5.peg.412 and 476272.5.peg.413) or 476272.5.peg.422
   MetaNetX MNXR1130

21. CO2 Transporter via Diffusion
   Carbon dioxide [extracellular space] <-> Carbon dioxide [cytosol]
   MetaNetX MNXR96810

22. cobalt transport in/out via permease (no H+)
   Co2+ [cytosol] <-> Co2+ [extracellular space]
   Genes: 476272.5.peg.743
   MetaNetX MNXR82021

23. Dextrin uptake via ABC transporter
   ATP [cytosol] + Dextrin [extracellular space] + Water [cytosol] -> ADP [cytosol] + Dextrin [cytosol] + proton [cytosol] + hydrogenphosphate [cytosol]

24. Gemcitabine (2,2-difluorodeoxycytidine) Purine nucleoside ABC transporter
   ATP [cytosol] + Gemcitabine [extracellular space] + Water [cytosol] -> ADP [cytosol] + Gemcitabine [cytosol] + proton [cytosol] + hydrogenphosphate [cytosol]

25. 2,2-Difluorodeoxyuridine export
   2,2-Difluorodeoxyuridine [cytosol] -> 2,2-Difluorodeoxyuridine [extracellular space]

26. Deoxyribose transport via ABC system
   ATP [cytosol] + 2-deoxy-D-ribose [extracellular space] + Water [cytosol] -> ADP [cytosol] + 2-deoxy-D-ribose [cytosol] + proton [cytosol] + hydrogenphosphate [cytosol]
   Genes: (476272.5.peg.10 and 476272.5.peg.1472 and 476272.5.peg.1473 and 476272.5.peg.2876) or (476272.5.peg.1094 and 476272.5.peg.1097) or (476272.5.peg.1119 and 476272.5.peg.1120 and 476272.5.peg.1121) or (476272.5.peg.1759 and 476272.5.peg.1760) or (476272.5.peg.1870 and 476272.5.peg.1872 and 476272.5.peg.1873 and 476272.5.peg.1874) or (476272.5.peg.2598 and 476272.5.peg.2599) or (476272.5.peg.3 and 476272.5.peg.4) or (476272.5.peg.3207 and 476272.5.peg.3209 and 476272.5.peg.3210) or (476272.5.peg.3259 and 476272.5.peg.3260 and 476272.5.peg.3261) or (476272.5.peg.468 and 476272.5.peg.469) or (476272.5.peg.573 and 476272.5.peg.574 and 476272.5.peg.575) or (476272.5.peg.794 and 476272.5.peg.795 and 476272.5.peg.796)
   MetaNetX MNXR53371

27. D-Lactate Transport via Proton Symport
   proton [extracellular space] + D-lactate [extracellular space] <-> proton [cytosol] + D-lactate [cytosol]
   MetaNetX MNXR97838

28. ethanol reversible transport via proton symport
   Ethanol [extracellular space] + proton [extracellular space] <-> Ethanol [cytosol] + proton [cytosol]

29. iron (II) transport via ABC system
   ATP [cytosol] + Fe2+ [extracellular space] + Water [cytosol] -> ADP [cytosol] + Fe2+ [cytosol] + proton [cytosol] + hydrogenphosphate [cytosol]
   Genes: 476272.5.peg.225 or 476272.5.peg.376 or 476272.5.peg.995
   MetaNetX MNXR2211

30. iron (III) transport via ABC system, EC 3.6.3.30
   ATP [cytosol] + Fe3+ [extracellular space] + Water [cytosol] -> ADP [cytosol] + Fe3+ [cytosol] + proton [cytosol] + hydrogenphosphate [cytosol]
   MetaNetX MNXR2227

31. Folate Transport by ABCa11
   ATP [cytosol] + Folate [cytosol] + Water [cytosol] -> ADP [cytosol] + Folate [extracellular space] + proton [cytosol] + hydrogenphosphate [cytosol]
   Genes: 476272.5.1021_27.peg or 476272.5.1022_26.peg

32. formate transport via diffusion
   Formate [extracellular space] <-> Formate [cytosol]

33. D-fructose transport via PEP:Pyr PTS
   D-Fructose [extracellular space] + Phosphoenolpyruvate [cytosol] -> D-Fructose 1-phosphate [cytosol] + Pyruvate [cytosol]
   Genes: (476272.5.peg.1048 and 476272.5.peg.151 and 476272.5.peg.938) or (476272.5.peg.1048 and 476272.5.peg.3097 and 476272.5.peg.938) or (476272.5.peg.1048 and 476272.5.peg.485 and 476272.5.peg.938)
   MetaNetX MNXR82881

34. fumarate irreversible transport via symport
   Fumarate [extracellular space] + proton [extracellular space] -> Fumarate [cytosol] + proton [cytosol]

35. Galactitol transport via PEP:Pyr PTS
   galactitol [extracellular space] + Phosphoenolpyruvate [cytosol] -> Galactitol 1-phosphate [cytosol] + Pyruvate [cytosol]
   Genes: (476272.5.peg.1048 and 476272.5.peg.151 and 476272.5.peg.3094 and 476272.5.peg.3096) or (476272.5.peg.1048 and 476272.5.peg.3094 and 476272.5.peg.3096 and 476272.5.peg.3097) or (476272.5.peg.1048 and 476272.5.peg.3094 and 476272.5.peg.3096 and 476272.5.peg.485)
   MetaNetX MNXR2532

36. D-galactose transport via ABC system, EC 3.6.3.17
   ATP [cytosol] + D-Galactose [extracellular space] + Water [cytosol] -> ADP [cytosol] + D-Galactose [cytosol] + proton [cytosol] + hydrogenphosphate [cytosol]
   Genes: 476272.5.peg.2875
   MetaNetX MNXR50923

37. D-glucose transport via ABC system, EC 3.6.3.17
   ATP [cytosol] + D-glucose [extracellular space] + Water [cytosol] -> ADP [cytosol] + D-glucose [cytosol] + proton [cytosol] + hydrogenphosphate [cytosol]
   Genes: 476272.5.peg.238 or 476272.5.peg.933
   MetaNetX MNXR93922

38. L-glutamate transport via proton symport, reversible
   L-glutamate [extracellular space] + proton [extracellular space] <-> L-glutamate [cytosol] + proton [cytosol]
   Genes: 476272.5.peg.1707 or 476272.5.peg.1890 or 476272.5.peg.850
   MetaNetX MNXR31615

39. Glycyl-L-asparagine transport via ABC system
   ATP [cytosol] + Glycyl-L-asparagine [extracellular space] + Water [cytosol] -> ADP [cytosol] + Glycyl-L-asparagine [cytosol] + proton [cytosol] + hydrogenphosphate [cytosol]
   Genes: 476272.5.peg.1155 or 476272.5.peg.1702 or (476272.5.peg.1909 and 476272.5.peg.1912 and 476272.5.peg.1913) or (476272.5.peg.412 and 476272.5.peg.413) or 476272.5.peg.422
   MetaNetX MNXR66738

40. Glycyl-L-aspartate transport via ABC system
   ATP [cytosol] + Glycyl-L-aspartate [extracellular space] + Water [cytosol] -> ADP [cytosol] + Glycyl-L-aspartate [cytosol] + proton [cytosol] + hydrogenphosphate [cytosol]
   Genes: 476272.5.peg.1155 or 476272.5.peg.1702 or (476272.5.peg.1909 and 476272.5.peg.1912 and 476272.5.peg.1913) or (476272.5.peg.412 and 476272.5.peg.413) or 476272.5.peg.422
   MetaNetX MNXR66732

41. Glycine betaine transport via ABC system
   ATP [cytosol] + glycine betaine [extracellular space] + Water [cytosol] -> ADP [cytosol] + glycine betaine [cytosol] + proton [cytosol] + hydrogenphosphate [cytosol]
   Genes: 476272.5.peg.2780 and 476272.5.peg.2781 and 476272.5.peg.2782
   MetaNetX MNXR2744

42. Gly-Cys ABC transporter
   ATP [cytosol] + Gly-Cys [extracellular space] + Water [cytosol] -> ADP [cytosol] + Gly-Cys [cytosol] + proton [cytosol] + hydrogenphosphate [cytosol]
   Genes: 476272.5.peg.1155 or 476272.5.peg.1702 or (476272.5.peg.1909 and 476272.5.peg.1912 and 476272.5.peg.1913) or (476272.5.peg.412 and 476272.5.peg.413) or 476272.5.peg.422
   MetaNetX MNXR29608

43. Glycyl-L-glutamine transport via ABC system
   ATP [cytosol] + Glycyl-L-glutamine [extracellular space] + Water [cytosol] -> ADP [cytosol] + Glycyl-L-glutamine [cytosol] + proton [cytosol] + hydrogenphosphate [cytosol]
   Genes: 476272.5.peg.1155 or 476272.5.peg.1702 or (476272.5.peg.1909 and 476272.5.peg.1912 and 476272.5.peg.1913) or (476272.5.peg.412 and 476272.5.peg.413) or 476272.5.peg.422
   MetaNetX MNXR66739

44. Glycyl-L-glutamate transport via ABC system
   ATP [cytosol] + Glycyl-L-glutamate [extracellular space] + Water [cytosol] -> ADP [cytosol] + Glycyl-L-glutamate [cytosol] + proton [cytosol] + hydrogenphosphate [cytosol]
   Genes: 476272.5.peg.1155 or 476272.5.peg.1702 or (476272.5.peg.1909 and 476272.5.peg.1912 and 476272.5.peg.1913) or (476272.5.peg.412 and 476272.5.peg.413) or 476272.5.peg.422
   MetaNetX MNXR66729

45. Transport of Glycylleucine by the Apical Pept1 Amino Acid Transporters
   Glycylleucine [extracellular space] + proton [extracellular space] -> Glycylleucine [cytosol] + proton [cytosol]
   Genes: 476272.5.peg.1155 or 476272.5.peg.1702 or (476272.5.peg.1909 and 476272.5.peg.1912 and 476272.5.peg.1913) or (476272.5.peg.412 and 476272.5.peg.413) or 476272.5.peg.422
   MetaNetX MNXR100350

46. Glycyl-L-methionine transport via ABC system
   ATP [cytosol] + Glycyl-L-methionine [extracellular space] + Water [cytosol] -> ADP [cytosol] + Glycyl-L-methionine [cytosol] + proton [cytosol] + hydrogenphosphate [cytosol]
   Genes: 476272.5.peg.1155 or 476272.5.peg.1702 or (476272.5.peg.1909 and 476272.5.peg.1912 and 476272.5.peg.1913) or (476272.5.peg.412 and 476272.5.peg.413) or 476272.5.peg.422
   MetaNetX MNXR66730

47. Glycyl-L-phenylalanine transport via ABC system
   ATP [cytosol] + Glycylphenylalanine [extracellular space] + Water [cytosol] -> ADP [cytosol] + Glycylphenylalanine [cytosol] + proton [cytosol] + hydrogenphosphate [cytosol]
   Genes: 476272.5.peg.1155 or 476272.5.peg.1702 or (476272.5.peg.1909 and 476272.5.peg.1912 and 476272.5.peg.1913) or (476272.5.peg.412 and 476272.5.peg.413) or 476272.5.peg.422
   MetaNetX MNXR29610

48. Glycyl-L-proline transport via ABC system
   ATP [cytosol] + Glycylproline [extracellular space] + Water [cytosol] -> ADP [cytosol] + Glycylproline [cytosol] + proton [cytosol] + hydrogenphosphate [cytosol]
   Genes: 476272.5.peg.1155 or 476272.5.peg.1702 or (476272.5.peg.1909 and 476272.5.peg.1912 and 476272.5.peg.1913) or (476272.5.peg.412 and 476272.5.peg.413) or 476272.5.peg.422
   MetaNetX MNXR27780

49. Glycyl-L-tyrosine transport via ABC system
   ATP [cytosol] + Glycyl-L-tyrosine [extracellular space] + Water [cytosol] -> ADP [cytosol] + Glycyl-L-tyrosine [cytosol] + proton [cytosol] + hydrogenphosphate [cytosol]
   Genes: 476272.5.peg.1155 or 476272.5.peg.1702 or (476272.5.peg.1909 and 476272.5.peg.1912 and 476272.5.peg.1913) or (476272.5.peg.412 and 476272.5.peg.413) or 476272.5.peg.422
   MetaNetX MNXR29611

50. glycine reversible transport via sodium symport
   Glycine [extracellular space] + Sodium [extracellular space] <-> Glycine [cytosol] + Sodium [cytosol]
   Genes: 476272.5.peg.3239
   MetaNetX MNXR2779

51. H2O Transport via Diffusion
   Water [extracellular space] <-> Water [cytosol]
   MetaNetX MNXR98641

52. hydrogen transport
   Hydrogen [cytosol] <-> Hydrogen [extracellular space]
   MetaNetX MNXR69200

53. Mercury (Hg+2) ABC transporter
   ATP [cytosol] + Water [cytosol] + Hg2+ [cytosol] -> ADP [cytosol] + proton [cytosol] + Hg2+ [extracellular space] + hydrogenphosphate [cytosol]
   Genes: 476272.5.peg.1904 or 476272.5.peg.2230 or 476272.5.peg.2460 or 476272.5.peg.458
   MetaNetX MNXR2956

54. hydroxyphenylacetate transport in via proton symporter
   4-hydroxyphenylacetate [extracellular space] + proton [extracellular space] <-> 4-hydroxyphenylacetate [cytosol] + proton [cytosol]

55. Hypoxanthine Transport
   Hypoxanthine [extracellular space] <-> Hypoxanthine [cytosol]
   Genes: 476272.5.peg.2679
   MetaNetX MNXR100749

56. L-isoleucine transport via ABC system
   ATP [cytosol] + Water [cytosol] + L-isoleucine [extracellular space] -> ADP [cytosol] + proton [cytosol] + L-isoleucine [cytosol] + hydrogenphosphate [cytosol]
   Genes: 476272.5.1491_22.peg or 476272.5.1493_23.peg or 476272.5.1494_26.peg or 476272.5.1495_24.peg or 476272.5.1722_22.peg or 476272.5.1723_23.peg or 476272.5.329_22.peg or 476272.5.330_23.peg or 476272.5.331_26.peg or 476272.5.332_25.peg or 476272.5.333_24.peg
   MetaNetX MNXR3094

57. L-isoleucine reversible transport via proton symport
   proton [extracellular space] + L-isoleucine [extracellular space] <-> proton [cytosol] + L-isoleucine [cytosol]
   Genes: 476272.5.peg.2466 or 476272.5.peg.2734 or 476272.5.peg.29 or (476272.5.peg.308 and 476272.5.peg.309)
   MetaNetX MNXR3095

58. Transport of L-Isoleucine  via Sodium Symport
   L-isoleucine [extracellular space] + Sodium [extracellular space] -> L-isoleucine [cytosol] + Sodium [cytosol]
   Genes: 476272.5.2466_27.peg or 476272.5.2734_27.peg or 476272.5.29_27.peg or 476272.5.308_27.peg or 476272.5.309_27.peg
   MetaNetX MNXR100823

59. Isobutyrate transport via proton symport
   proton [extracellular space] + Isobutyrate, 2-Methylpropanoate [extracellular space] <-> proton [cytosol] + Isobutyrate, 2-Methylpropanoate [cytosol]

60. Isocaproate transport via proton symport
   proton [extracellular space] + Isocaproate [extracellular space] <-> proton [cytosol] + Isocaproate [cytosol]

61. Isovalerate transport via proton symport
   proton [extracellular space] + Isovalerate, 3-Methylbutanoate [extracellular space] <-> proton [cytosol] + Isovalerate, 3-Methylbutanoate [cytosol]

62. lactose transport via ABC system (import)
   ATP [cytosol] + Water [cytosol] + Lactose [extracellular space] -> ADP [cytosol] + proton [cytosol] + Lactose [cytosol] + hydrogenphosphate [cytosol]
   MetaNetX MNXR3207

63. L-leucine transport via ABC system
   ATP [cytosol] + Water [cytosol] + L-leucine [extracellular space] -> ADP [cytosol] + proton [cytosol] + L-leucine [cytosol] + hydrogenphosphate [cytosol]
   Genes: 476272.5.1491_22.peg or 476272.5.1493_23.peg or 476272.5.1494_26.peg or 476272.5.1495_24.peg or 476272.5.1722_22.peg or 476272.5.1723_23.peg or 476272.5.329_22.peg or 476272.5.330_23.peg or 476272.5.331_26.peg or 476272.5.332_25.peg or 476272.5.333_24.peg
   MetaNetX MNXR3222

64. L-leucine reversible transport via proton symport
   proton [extracellular space] + L-leucine [extracellular space] <-> proton [cytosol] + L-leucine [cytosol]
   Genes: 476272.5.peg.2466 or 476272.5.peg.2734 or 476272.5.peg.29 or (476272.5.peg.308 and 476272.5.peg.309)
   MetaNetX MNXR3223

65. Transport of L-Leucine via Sodium Symport
   L-leucine [extracellular space] + Sodium [extracellular space] -> L-leucine [cytosol] + Sodium [cytosol]
   Genes: 476272.5.2466_27.peg or 476272.5.2734_27.peg or 476272.5.29_27.peg or 476272.5.308_27.peg or 476272.5.309_27.peg
   MetaNetX MNXR101056

66. L-lysine transport via ABC system, EC 3.6.3.21
   ATP [cytosol] + Water [cytosol] + L-lysine [extracellular space] -> ADP [cytosol] + proton [cytosol] + L-lysine [cytosol] + hydrogenphosphate [cytosol]
   Genes: 476272.5.812_26.peg
   MetaNetX MNXR3354

67. L-Lactate Reversible Transport via Proton Symport
   proton [extracellular space] + L-lactate [extracellular space] <-> proton [cytosol] + L-lactate [cytosol]
   MetaNetX MNXR101277

68. maltohexaose transport via ABC system
   ATP [cytosol] + Water [cytosol] + Maltohexaose [extracellular space] -> ADP [cytosol] + proton [cytosol] + Maltohexaose [cytosol] + hydrogenphosphate [cytosol]
   Genes: 476272.5.peg.1846 and 476272.5.peg.1847 and 476272.5.peg.1848
   MetaNetX MNXR55687

69. Maltotriose transport via ABC system, EC 3.6.3
   ATP [cytosol] + Water [cytosol] + maltotriose [extracellular space] -> ADP [cytosol] + proton [cytosol] + maltotriose [cytosol] + hydrogenphosphate [cytosol]
   Genes: 476272.5.peg.1846 and 476272.5.peg.1847 and 476272.5.peg.1848
   MetaNetX MNXR55689

70. maltose transport via ABC system, EC 3.6.3.19
   ATP [cytosol] + Water [cytosol] + Maltose [extracellular space] -> ADP [cytosol] + proton [cytosol] + Maltose [cytosol] + hydrogenphosphate [cytosol]
   Genes: (476272.5.peg.1846 and 476272.5.peg.1847 and 476272.5.peg.1848) or 476272.5.peg.238 or 476272.5.peg.933
   MetaNetX MNXR3403

71. D-mannose transport via PEP:Pyr PTS
   D-Mannose [extracellular space] + Phosphoenolpyruvate [cytosol] -> D-Mannose 6-phosphate [cytosol] + Pyruvate [cytosol]
   Genes: (476272.5.peg.1048 and 476272.5.peg.151 and 476272.5.peg.2453 and 476272.5.peg.2454) or (476272.5.peg.1048 and 476272.5.peg.151 and 476272.5.peg.2992 and 476272.5.peg.2993) or (476272.5.peg.1048 and 476272.5.peg.2453 and 476272.5.peg.3097) or (476272.5.peg.1048 and 476272.5.peg.2453 and 476272.5.peg.485) or (476272.5.peg.1048 and 476272.5.peg.2993 and 476272.5.peg.3097) or (476272.5.peg.1048 and 476272.5.peg.2993 and 476272.5.peg.485)
   MetaNetX MNXR3429

72. L-methionyl-L-alanine transport via ABC system
   ATP [cytosol] + Water [cytosol] + L-methionyl-L-alanine [extracellular space] -> ADP [cytosol] + proton [cytosol] + L-methionyl-L-alanine [cytosol] + hydrogenphosphate [cytosol]
   Genes: 476272.5.peg.1155 or 476272.5.peg.1702 or (476272.5.peg.1909 and 476272.5.peg.1912 and 476272.5.peg.1913) or (476272.5.peg.412 and 476272.5.peg.413) or 476272.5.peg.422
   MetaNetX MNXR79907

73. L-methionine reversible transport via proton symport
   proton [extracellular space] + L-methionine [extracellular space] <-> proton [cytosol] + L-methionine [cytosol]
   Genes: 476272.5.672.peg

74. manganese transport in via proton symport
   proton [extracellular space] + Mn2+ [extracellular space] -> proton [cytosol] + Mn2+ [cytosol]
   Genes: 476272.5.peg.1927
   MetaNetX MNXR69476

75. Sodium Proton Antiporter (H:Na Is 1:1)
   proton [extracellular space] + Sodium [cytosol] <-> proton [cytosol] + Sodium [extracellular space]
   Genes: (476272.5.peg.2553 and 476272.5.peg.812) or (476272.5.peg.2959 and 476272.5.peg.812) or 476272.5.peg.812
   MetaNetX MNXR101803

76. Transport of Ammonium ion, EC 3.2.1.18
   Ammonium [extracellular space] <-> Ammonium [cytosol]
   MetaNetX MNXR82602

77. NMN permease
   NMN [extracellular space] -> NMN [cytosol]
   MetaNetX MNXR3830

78. O2 Transport (Diffusion)
   O2 [extracellular space] <-> O2 [cytosol]
   MetaNetX MNXR102090

79. Oxalate secretion by diffusion
   oxalate(2-) [cytosol] -> oxalate(2-) [extracellular space]

80. Lead (Pb+2) ABC transporter
   ATP [cytosol] + Water [cytosol] + Lead [cytosol] -> ADP [cytosol] + proton [cytosol] + Lead [extracellular space] + hydrogenphosphate [cytosol]
   Genes: 476272.5.peg.1904 or 476272.5.peg.2230 or 476272.5.peg.2460 or 476272.5.peg.458
   MetaNetX MNXR94339

81. p-cresol transport via proton symport
   proton [extracellular space] + p-Cresol [extracellular space] <-> proton [cytosol] + p-Cresol [cytosol]

82. phosphate transport via ABC system, EC 3.6.3.27
   ATP [cytosol] + Water [cytosol] + hydrogenphosphate [extracellular space] -> ADP [cytosol] + proton [cytosol] + 2 hydrogenphosphate [cytosol]
   Genes: 476272.5.peg.3043 and 476272.5.peg.3044 and 476272.5.peg.3045 and 476272.5.peg.3046
   MetaNetX MNXR4293

83. PIt7ir
   3 Sodium [extracellular space] + hydrogenphosphate [extracellular space] -> 3 Sodium [cytosol] + hydrogenphosphate [cytosol]
   Genes: 476272.5.peg.1724 or 476272.5.peg.731

84. Pantothenate transport via ECF transporter
   ATP [cytosol] + Water [cytosol] + (R)-Pantothenate [extracellular space] -> ADP [cytosol] + proton [cytosol] + hydrogenphosphate [cytosol] + (R)-Pantothenate [cytosol]
   Genes: 476272.5.700.peg

85. Pantothenate sodium symporter
   Sodium [extracellular space] + (R)-Pantothenate [extracellular space] -> Sodium [cytosol] + (R)-Pantothenate [cytosol]
   Genes: 476272.5.346.peg
   MetaNetX MNXR103054

86. L-proline transport via ABC system
   ATP [cytosol] + Water [cytosol] + L-proline [extracellular space] -> ADP [cytosol] + proton [cytosol] + hydrogenphosphate [cytosol] + L-proline [cytosol]
   Genes: 476272.5.peg.2780 and 476272.5.peg.2781 and 476272.5.peg.2782
   MetaNetX MNXR4453

87. Putrescine-ABC transport, EC 3.6.3.31
   ATP [cytosol] + Water [cytosol] + Putrescine [extracellular space] -> ADP [cytosol] + proton [cytosol] + hydrogenphosphate [cytosol] + Putrescine [cytosol]
   Genes: (476272.5.peg.1353 and 476272.5.peg.1354 and 476272.5.peg.1355 and 476272.5.peg.1356) or (476272.5.peg.486 and 476272.5.peg.487 and 476272.5.peg.488 and 476272.5.peg.489)
   MetaNetX MNXR29076

88. Pyridoxine transport via ECF transporter
   ATP [cytosol] + Water [cytosol] + Pyridoxine [extracellular space] -> ADP [cytosol] + proton [cytosol] + hydrogenphosphate [cytosol] + Pyridoxine [cytosol]
   Genes: 476272.5.1984_18.peg

89. Transport of Pyridoxal
   Pyridoxal [extracellular space] <-> Pyridoxal [cytosol]
   MetaNetX MNXR103370

90. raffinose transport via ABC system (import)
   ATP [cytosol] + Water [cytosol] + Raffinose [extracellular space] -> ADP [cytosol] + proton [cytosol] + hydrogenphosphate [cytosol] + Raffinose [cytosol]

91. riboflavin transport in via proton symport reversible
   proton [extracellular space] + Riboflavin [extracellular space] <-> proton [cytosol] + Riboflavin [cytosol]
   Genes: 476272.5.peg.885
   MetaNetX MNXR4624

92. Riboflavin Transport (ATP Dependent)
   ATP [cytosol] + Water [cytosol] + Riboflavin [extracellular space] -> ADP [cytosol] + proton [cytosol] + hydrogenphosphate [cytosol] + Riboflavin [cytosol]
   Genes: 476272.5.885.peg
   MetaNetX MNXR104031

93. salicin transport via PEP:Pyr PTS
   Phosphoenolpyruvate [cytosol] + Salicin [extracellular space] -> Pyruvate [cytosol] + Salicin 6-phosphate [cytosol]
   Genes: (476272.5.peg.1048 and 476272.5.peg.151 and 476272.5.peg.3295) or (476272.5.peg.1048 and 476272.5.peg.3097 and 476272.5.peg.3295) or (476272.5.peg.1048 and 476272.5.peg.3295 and 476272.5.peg.485)
   MetaNetX MNXR55898

94. sulfate transport in via proton symport
   proton [extracellular space] + sulfate [extracellular space] <-> proton [cytosol] + sulfate [cytosol]
   MetaNetX MNXR4870

95. spermidine transport via ABC system, EC 3.6.3.31
   ATP [cytosol] + Water [cytosol] + Spermidine [extracellular space] -> ADP [cytosol] + proton [cytosol] + hydrogenphosphate [cytosol] + Spermidine [cytosol]
   Genes: (476272.5.peg.1353 and 476272.5.peg.1354 and 476272.5.peg.1355 and 476272.5.peg.1356) or (476272.5.peg.486 and 476272.5.peg.487 and 476272.5.peg.488 and 476272.5.peg.489)
   MetaNetX MNXR29075

96. succinate transport via proton symport
   proton [extracellular space] + Succinate [extracellular space] <-> proton [cytosol] + Succinate [cytosol]
   Genes: 476272.5.peg.2771 or 476272.5.peg.862
   MetaNetX MNXR4949

97. taurine transport via ABC system, EC 3.6.3.36
   ATP [cytosol] + Water [cytosol] + Taurine [extracellular space] -> ADP [cytosol] + proton [cytosol] + hydrogenphosphate [cytosol] + Taurine [cytosol]
   Genes: 476272.5.peg.2644
   MetaNetX MNXR4988

98. thiamine transport via ABC system
   ATP [cytosol] + Water [cytosol] + Thiamin [extracellular space] -> ADP [cytosol] + proton [cytosol] + hydrogenphosphate [cytosol] + Thiamin [cytosol]
   Genes: 476272.5.3147_25.peg or 476272.5.3148_43.peg or 476272.5.3149_24.peg or 476272.5.366_25.peg
   MetaNetX MNXR5051

99. trehalose transport via PEP:Pyr PTS, EC 2.7.1.69
   Phosphoenolpyruvate [cytosol] + Trehalose [extracellular space] -> Pyruvate [cytosol] + alpha,alpha-Trehalose 6-phosphate [cytosol]
   Genes: (476272.5.peg.1046 and 476272.5.peg.1048 and 476272.5.peg.151) or (476272.5.peg.1046 and 476272.5.peg.1048 and 476272.5.peg.3097) or (476272.5.peg.1046 and 476272.5.peg.1048 and 476272.5.peg.485)
   MetaNetX MNXR5126

100. uracil transport in via proton symport reversible
   proton [extracellular space] + uracil [extracellular space] <-> proton [cytosol] + uracil [cytosol]
   Genes: 476272.5.peg.3244
   MetaNetX MNXR5294

101. L-valine transport via ABC system
   ATP [cytosol] + Water [cytosol] + L-valine [extracellular space] -> ADP [cytosol] + proton [cytosol] + hydrogenphosphate [cytosol] + L-valine [cytosol]
   Genes: 476272.5.1491_22.peg or 476272.5.1493_23.peg or 476272.5.1494_26.peg or 476272.5.1495_24.peg or 476272.5.1722_22.peg or 476272.5.1723_23.peg or 476272.5.329_22.peg or 476272.5.330_23.peg or 476272.5.331_26.peg or 476272.5.332_25.peg or 476272.5.333_24.peg
   MetaNetX MNXR5322

102. L-valine reversible transport via proton symport
   proton [extracellular space] + L-valine [extracellular space] <-> proton [cytosol] + L-valine [cytosol]
   Genes: 476272.5.peg.2466 or 476272.5.peg.2734 or 476272.5.peg.29 or (476272.5.peg.308 and 476272.5.peg.309)
   MetaNetX MNXR5323

103. L-Valine Transport in via Sodium Symport
   Sodium [extracellular space] + L-valine [extracellular space] -> Sodium [cytosol] + L-valine [cytosol]
   Genes: 476272.5.2466_27.peg or 476272.5.2734_27.peg or 476272.5.29_27.peg or 476272.5.308_27.peg or 476272.5.309_27.peg
   MetaNetX MNXR105189

104. zinc transport via ABC system, EC 3.6.3.5
   ATP [cytosol] + Water [cytosol] + Zinc [extracellular space] -> ADP [cytosol] + proton [cytosol] + hydrogenphosphate [cytosol] + Zinc [cytosol]
   MetaNetX MNXR5385

105. Major Facilitator (Mfs) Tcdb:2.A.18.6.3
   L-glutamate [extracellular space] + Sodium [extracellular space] -> L-glutamate [cytosol] + Sodium [cytosol]
   Genes: 476272.5.peg.1707 or 476272.5.peg.1890 or 476272.5.peg.2187 or 476272.5.peg.850

106. Y+Lat2 Utilized Transport
   L-arginine [extracellular space] + Ornithine [cytosol] <-> L-arginine [cytosol] + Ornithine [extracellular space]
   Genes: 476272.5.2504.peg
   MetaNetX MNXR30738

107. Major Facilitator(MFS) TCDB:2.A.1.14.6
   Chloride [extracellular space] <-> Chloride [cytosol]
   MetaNetX MNXR1218

108. 7-Aminoclonazepam transport, reversible, hypothetical reaction
   7-Aminoclonazepam [extracellular space] <-> 7-Aminoclonazepam [cytosol]

109. 7-Amino Nitrozepam transport, reversible, hypothetical reaction
   7-Amino Nitrozepam [extracellular space] <-> 7-Amino Nitrozepam [cytosol]

110. Chloramphenicol transport, reversible, hypothetical reaction
   Chloramphenicol [extracellular space] <-> Chloramphenicol [cytosol]

111. Clonazepam transport, reversible, hypothetical reaction
   Clonazepam [extracellular space] <-> Clonazepam [cytosol]

112. Nitrosochloramphenicol transport, reversible, hypothetical reaction
   Nitrosochloramphenicol [extracellular space] <-> Nitrosochloramphenicol [cytosol]

113. Nitrazepam transport, reversible, hypothetical reaction
   Nitrazepam, Benzalin, Neozepam [extracellular space] <-> Nitrazepam, Benzalin, Neozepam [cytosol]

114. Copper transport via ABC system, EC 3.6.3.4
   ATP [cytosol] + Cu2+ [extracellular space] + Water [cytosol] -> ADP [cytosol] + Cu2+ [cytosol] + proton [cytosol] + hydrogenphosphate [cytosol]
   Genes: 476272.5.peg.1904 or 476272.5.peg.2230 or 476272.5.peg.2460 or 476272.5.peg.458
   MetaNetX MNXR19990

115. Copper export via ATPase, EC 3.6.3, 3.6.3.4
   ATP [cytosol] + Cu2+ [cytosol] + Water [cytosol] -> ADP [cytosol] + Cu2+ [extracellular space] + proton [cytosol] + hydrogenphosphate [cytosol]
   Genes: 476272.5.peg.1904 or 476272.5.peg.2230 or 476272.5.peg.2460 or 476272.5.peg.458
   MetaNetX MNXR19990

116. H+/K+ Gastric/Non-Gastric P-ATPase And ABC ATPase, EC 3.6.3.10, 3.6.3.12
   ATP [cytosol] + Water [cytosol] + potassium [extracellular space] -> ADP [cytosol] + proton [extracellular space] + potassium [cytosol] + hydrogenphosphate [cytosol]
   Genes: 476272.5.peg.3086 and 476272.5.peg.3087 and 476272.5.peg.3088
   MetaNetX MNXR100657

117. potassium transport via uniport reversible (facilitated diffusion)
   potassium [extracellular space] <-> potassium [cytosol]
   MetaNetX MNXR3189

118. potassium proton antiporter irreversible
   proton [extracellular space] + potassium [cytosol] -> proton [cytosol] + potassium [extracellular space]
   Genes: (476272.5.peg.1358 and 476272.5.peg.1359) or (476272.5.peg.161 and 476272.5.peg.162) or (476272.5.peg.968 and 476272.5.peg.969)

119. magnesium transport via ABC system, EC 3.6.3.2
   ATP [cytosol] + Water [cytosol] + magnesium [extracellular space] -> ADP [cytosol] + proton [cytosol] + magnesium [cytosol] + hydrogenphosphate [cytosol]
   MetaNetX MNXR3513

120. magnesium transport in/out via permease (no H+)
   magnesium [cytosol] <-> magnesium [extracellular space]
   Genes: 476272.5.peg.743
   MetaNetX MNXR3516

121. D-ribose transport out via ABC system
   ATP [cytosol] + Water [cytosol] + D-ribose [cytosol] -> ADP [cytosol] + proton [cytosol] + hydrogenphosphate [cytosol] + D-ribose [extracellular space]
   Genes: (476272.5.peg.10 and 476272.5.peg.1472 and 476272.5.peg.1473 and 476272.5.peg.2876) or (476272.5.peg.1094 and 476272.5.peg.1097) or (476272.5.peg.1119 and 476272.5.peg.1120 and 476272.5.peg.1121) or (476272.5.peg.1759 and 476272.5.peg.1760) or (476272.5.peg.1870 and 476272.5.peg.1872 and 476272.5.peg.1873 and 476272.5.peg.1874) or (476272.5.peg.2598 and 476272.5.peg.2599) or (476272.5.peg.3 and 476272.5.peg.4) or (476272.5.peg.3207 and 476272.5.peg.3209 and 476272.5.peg.3210) or (476272.5.peg.3259 and 476272.5.peg.3260 and 476272.5.peg.3261) or (476272.5.peg.468 and 476272.5.peg.469) or (476272.5.peg.573 and 476272.5.peg.574 and 476272.5.peg.575) or (476272.5.peg.794 and 476272.5.peg.795 and 476272.5.peg.796)
   MetaNetX MNXR69860

122. D-ribose transport via ABC system, EC 3.6.3.17
   ATP [cytosol] + Water [cytosol] + D-ribose [extracellular space] -> ADP [cytosol] + proton [cytosol] + hydrogenphosphate [cytosol] + D-ribose [cytosol]
   Genes: (476272.5.peg.10 and 476272.5.peg.1472 and 476272.5.peg.1473 and 476272.5.peg.2876) or (476272.5.peg.1094 and 476272.5.peg.1097) or (476272.5.peg.1119 and 476272.5.peg.1120 and 476272.5.peg.1121) or (476272.5.peg.1759 and 476272.5.peg.1760) or (476272.5.peg.1870 and 476272.5.peg.1872 and 476272.5.peg.1873 and 476272.5.peg.1874) or (476272.5.peg.2598 and 476272.5.peg.2599) or (476272.5.peg.3 and 476272.5.peg.4) or (476272.5.peg.3207 and 476272.5.peg.3209 and 476272.5.peg.3210) or (476272.5.peg.3259 and 476272.5.peg.3260 and 476272.5.peg.3261) or (476272.5.peg.468 and 476272.5.peg.469) or (476272.5.peg.573 and 476272.5.peg.574 and 476272.5.peg.575) or (476272.5.peg.794 and 476272.5.peg.795 and 476272.5.peg.796)
   MetaNetX MNXR69860

Subsystem: Transport, extracellular